seleno-amino acid detoxification and volatilization I in Nostoc punctiforme
Subsystem of Nostoc-punctiforme (paromita98/RECONSTRUCTION-OF-GENOME-SCALE-METABOLIC-MODEL), a genome-scale metabolic model of Nostoc punctiforme. It holds 4 reactions and 1 gene.

1. L-methionine methanethiol-lyase (deaminating;2-oxobutanoate-forming), EC 4.4.1.11
   H2O + L-Methionine => NH3 + MTTL + 2-Oxobutyrate  (cytosol)
   Genes: NC_010628_1_7942964_7941672

2. Selenomethionine methanethiol-lyase (deaminating), EC 4.4.1.11
   H2O + Selenomethionine <=> NH3 + 2-Oxobutyrate + Methaneselenol  (cytosol)
   Genes: NC_010628_1_7942964_7941672

3. L-methionine methanethiol-lyase, EC 4.4.1.11
   L-Methionine <=> MTTL + 2-Aminobut-2-enoate  (cytosol)
   Genes: NC_010628_1_7942964_7941672

4. 2-Aminobut-2-enoate aminohydrolase (spontaneous), EC 4.4.1.2
   H2O + 2-Aminobut-2-enoate => NH3 + 2-Oxobutyrate  (cytosol)
   Genes: NC_010628_1_7942964_7941672